Biosynthesis of secondary metabolites - Weissella tructae WS08
KEGG pathway wce01110
Organism: Weissella tructae WS08 (Prokaryotes > Bacteria > Bacilli > Weissella)
Genes are placed on KEGG's reference pathway by orthology. The organism may not use every step.
Only part of this genome's gene assignments is listed here.
Class: Pathway map

C10-C20 isoprenoid biosynthesis, bacteria (module M00364, complete in this genome)
(1) Dimethylallyl diphosphate + Isopentenyl diphosphate <=> Geranyl diphosphate. Dimethylallyl diphosphate + Isopentenyl diphosphate <=> Diphosphate + Geranyl diphosphate (R01658, EC 2.5.1.1). Catalysed by geranylgeranyl diphosphate synthase, type II: WS08_0903.
(2) Geranyl diphosphate + Isopentenyl diphosphate <=> trans,trans-Farnesyl diphosphate. Geranyl diphosphate + Isopentenyl diphosphate <=> Diphosphate + trans,trans-Farnesyl diphosphate (R02003, EC 2.5.1.10). Catalysed by geranylgeranyl diphosphate synthase, type II: WS08_0903.
(3) trans,trans-Farnesyl diphosphate + Isopentenyl diphosphate <=> Geranylgeranyl diphosphate. trans,trans-Farnesyl diphosphate + Isopentenyl diphosphate <=> Diphosphate + Geranylgeranyl diphosphate (R02061, EC 2.5.1.29). Catalysed by geranylgeranyl diphosphate synthase, type II: WS08_0903.

Menaquinone biosynthesis, chorismate (+ polyprenyl-PP) => menaquinol (module M00116, partly present)
(1) Chorismate <=> Isochorismate (R01717, EC 5.4.4.2). Catalysed by menaquinone-specific isochorismate synthase: WS08_0961.
(2) Isochorismate <=> 2-Succinyl-5-enolpyruvyl-6-hydroxy-3-cyclohexene-1-carboxylate. Isochorismate + 2-Oxoglutarate <=> 2-Succinyl-5-enolpyruvyl-6-hydroxy-3-cyclohexene-1-carboxylate + CO2 (R08165, EC 2.2.1.9). Catalysed by 2-succinyl-5-enolpyruvyl-6-hydroxy-3-cyclohexene-1-carboxylate synthase: WS08_0960.
(3) 2-Succinyl-5-enolpyruvyl-6-hydroxy-3-cyclohexene-1-carboxylate <=> (1R,6R)-6-Hydroxy-2-succinylcyclohexa-2,4-diene-1-carboxylate. 2-Succinyl-5-enolpyruvyl-6-hydroxy-3-cyclohexene-1-carboxylate <=> (1R,6R)-6-Hydroxy-2-succinylcyclohexa-2,4-diene-1-carboxylate + Pyruvate (R08166, EC 4.2.99.20). Catalysed by 2-succinyl-6-hydroxy-2,4-cyclohexadiene-1-carboxylate synthase: WS08_0959.
(4) (1R,6R)-6-Hydroxy-2-succinylcyclohexa-2,4-diene-1-carboxylate <=> 2-Succinylbenzoate. 2-Succinylbenzoate + H2O <=> (1R,6R)-6-Hydroxy-2-succinylcyclohexa-2,4-diene-1-carboxylate (R04031, EC 4.2.1.113). Catalysed by o-succinylbenzoate synthase: WS08_0958.
(5) 2-Succinylbenzoate <=> 2-Succinylbenzoyl-CoA. ATP + 2-Succinylbenzoate + CoA <=> AMP + Diphosphate + 2-Succinylbenzoyl-CoA (R04030, EC 6.2.1.26). Catalysed by o-succinylbenzoate---CoA ligase: WS08_1201.
(6) 2-Succinylbenzoyl-CoA <=> 1,4-Dihydroxy-2-naphthoyl-CoA. 2-Succinylbenzoyl-CoA <=> 1,4-Dihydroxy-2-naphthoyl-CoA + H2O (R07263, EC 4.1.3.36). Catalysed by naphthoate synthase: WS08_1202.
(7) 1,4-Dihydroxy-2-naphthoyl-CoA <=> 1,4-Dihydroxy-2-naphthoate. 1,4-Dihydroxy-2-naphthoyl-CoA + H2O <=> 1,4-Dihydroxy-2-naphthoate + CoA (R07262, EC 3.1.2.28). Catalysed by 1,4-dihydroxy-2-naphthoyl-CoA hydrolase: WS08_1203.
(8) 1,4-Dihydroxy-2-naphthoate + all-trans-Polyprenyl diphosphate <=> Demethylmenaquinol. all-trans-Polyprenyl diphosphate + 1,4-Dihydroxy-2-naphthoate <=> Demethylmenaquinol + Diphosphate + CO2 (R10757, EC 2.5.1.74). Catalysed by 1,4-dihydroxy-2-naphthoate polyprenyltransferase: WS08_1240.
(9) Demethylmenaquinol <=> Menaquinol. Reaction R09736.

Shikimate pathway, phosphoenolpyruvate + erythrose-4P => chorismate (module M00022, partly present)
(1) Phosphoenolpyruvate + D-Erythrose 4-phosphate <=> 2-Dehydro-3-deoxy-D-arabino-heptonate 7-phosphate. Phosphoenolpyruvate + D-Erythrose 4-phosphate + H2O <=> 2-Dehydro-3-deoxy-D-arabino-heptonate 7-phosphate + Orthophosphate (R01826, EC 2.5.1.54). Catalysed by 3-deoxy-7-phosphoheptulonate synthase: WS08_0831.
(2) 2-Dehydro-3-deoxy-D-arabino-heptonate 7-phosphate <=> 3-Dehydroquinate. 2-Dehydro-3-deoxy-D-arabino-heptonate 7-phosphate <=> 3-Dehydroquinate + Orthophosphate (R03083, EC 4.2.3.4). Catalysed by 3-dehydroquinate synthase: WS08_0830.
(3) 3-Dehydroquinate <=> 3-Dehydroshikimate. 3-Dehydroquinate <=> 3-Dehydroshikimate + H2O (R03084, EC 4.2.1.10). Catalysed by 3-dehydroquinate dehydratase I: WS08_0826.
(4) 3-Dehydroshikimate <=> Shikimate. Reaction R02413.
(5) Shikimate <=> Shikimate 3-phosphate. ATP + Shikimate <=> ADP + Shikimate 3-phosphate (R02412, EC 2.7.1.71). Catalysed by shikimate kinase: WS08_0827.
(6) Shikimate 3-phosphate <=> 5-O-(1-Carboxyvinyl)-3-phosphoshikimate. Phosphoenolpyruvate + Shikimate 3-phosphate <=> Orthophosphate + 5-O-(1-Carboxyvinyl)-3-phosphoshikimate (R03460, EC 2.5.1.19). Catalysed by 3-phosphoshikimate 1-carboxyvinyltransferase: WS08_0828.
(7) 5-O-(1-Carboxyvinyl)-3-phosphoshikimate <=> Chorismate. 5-O-(1-Carboxyvinyl)-3-phosphoshikimate <=> Chorismate + Orthophosphate (R01714, EC 4.2.3.5). Catalysed by chorismate synthase: WS08_0829.

C5 isoprenoid biosynthesis, mevalonate pathway (module M00095, partly present)
(1) Acetyl-CoA <=> Acetoacetyl-CoA. 2 Acetyl-CoA <=> CoA + Acetoacetyl-CoA (R00238, EC 2.3.1.9). Catalysed by acetyl-CoA C-acetyltransferase: WS08_0644.
(2) Acetoacetyl-CoA + Acetyl-CoA <=> (S)-3-Hydroxy-3-methylglutaryl-CoA. (S)-3-Hydroxy-3-methylglutaryl-CoA + CoA <=> Acetyl-CoA + H2O + Acetoacetyl-CoA (R01978, EC 2.3.3.10). Catalysed by hydroxymethylglutaryl-CoA synthase: WS08_0363.
(3) (S)-3-Hydroxy-3-methylglutaryl-CoA <=> (R)-Mevalonate. Reaction R02082.
(4) (R)-Mevalonate <=> (R)-5-Phosphomevalonate. ATP + (R)-Mevalonate <=> ADP + (R)-5-Phosphomevalonate (R02245, EC 2.7.1.36). Catalysed by mevalonate kinase: WS08_0629.
(5) (R)-5-Phosphomevalonate <=> (R)-5-Diphosphomevalonate. ATP + (R)-5-Phosphomevalonate <=> ADP + (R)-5-Diphosphomevalonate (R03245, EC 2.7.4.2). Catalysed by phosphomevalonate kinase: WS08_0631.
(6) (R)-5-Diphosphomevalonate <=> Isopentenyl diphosphate. ATP + (R)-5-Diphosphomevalonate <=> ADP + Orthophosphate + Isopentenyl diphosphate + CO2 (R01121, EC 4.1.1.33). Catalysed by diphosphomevalonate decarboxylase: WS08_0630.
(7) Isopentenyl diphosphate <=> Dimethylallyl diphosphate (R01123, EC 5.3.3.2). Catalysed by isopentenyl-diphosphate Delta-isomerase: WS08_0632.

Ornithine-ammonia cycle (module M00978, partly present)
(1) Ammonia <=> L-Glutamine. ATP + L-Glutamate + Ammonia <=> ADP + Orthophosphate + L-Glutamine (R00253, EC 6.3.1.2). Catalysed by glutamine synthetase: WS08_0990.
(2) L-Glutamine <=> Carbamoyl phosphate. 2 ATP + L-Glutamine + HCO3- + H2O <=> 2 ADP + Orthophosphate + L-Glutamate + Carbamoyl phosphate (R00575, EC 6.3.5.5). Catalysed by carbamoyl-phosphate synthase large subunit: WS08_0216, WS08_0866; carbamoyl-phosphate synthase small subunit: WS08_0215, WS08_0867.
(3) Carbamoyl phosphate <=> L-Citrulline. Carbamoyl phosphate + L-Ornithine <=> Orthophosphate + L-Citrulline (R01398, EC 2.1.3.3). Catalysed by ornithine carbamoyltransferase: WS08_1166.
(4) L-Citrulline <=> N-(L-Arginino)succinate. Reaction R01954.
(5) N-(L-Arginino)succinate <=> L-Arginine. Reaction R01086.
(6) L-Arginine <=> CO2 + Ammonia. Reaction R13308.

Further reactions
  (S)-3-Hydroxy-3-methylglutaryl-CoA <=> (R)-Mevalonate. (R)-Mevalonate + CoA + 2 NAD+ <=> (S)-3-Hydroxy-3-methylglutaryl-CoA + 2 NADH + 2 H+ (R02081, EC 1.1.1.88). Catalysed by hydroxymethylglutaryl-CoA reductase: WS08_0010.
  Pyruvate <=> (S)-2-Acetolactate. (S)-2-Acetolactate + CO2 <=> 2 Pyruvate (R00226, EC 2.2.1.6). Catalysed by acetolactate synthase I/II/III large subunit: WS08_1020.
  2-Oxobutanoate <=> (S)-2-Aceto-2-hydroxybutanoate. Pyruvate + 2-Oxobutanoate <=> (S)-2-Aceto-2-hydroxybutanoate + CO2 (R08648, EC 2.2.1.6). Catalysed by acetolactate synthase I/II/III large subunit: WS08_1020.
  Glycine <=> L-Serine. 5,10-Methylenetetrahydrofolate + Glycine + H2O <=> Tetrahydrofolate + L-Serine (R00945, EC 2.1.2.1). Catalysed by glycine hydroxymethyltransferase: WS08_1141.
  Glycine <=> Ammonia. Glycine + Tetrahydrofolate + NAD+ <=> 5,10-Methylenetetrahydrofolate + Ammonia + CO2 + NADH + H+ (R01221, EC 1.4.1.27). Catalysed by dihydrolipoyl dehydrogenase: WS08_0655.
  Riboflavin <=> FMN. ATP + Riboflavin <=> ADP + FMN (R00549, EC 2.7.1.26). Catalysed by riboflavin kinase / FMN adenylyltransferase: WS08_0441.
  FMN <=> FAD. ATP + FMN <=> Diphosphate + FAD (R00161, EC 2.7.7.2). Catalysed by riboflavin kinase / FMN adenylyltransferase: WS08_0441.
  D-Fructose 6-phosphate <=> D-Mannose 6-phosphate. D-Mannose 6-phosphate <=> D-Fructose 6-phosphate (R00772, EC 5.3.1.8). Catalysed by mannose-6-phosphate isomerase: WS08_1148.
  4-(Cytidine 5'-diphospho)-2-C-methyl-D-erythritol <=> 2-Phospho-4-(cytidine 5'-diphospho)-2-C-methyl-D-erythritol. 4-(Cytidine 5'-diphospho)-2-C-methyl-D-erythritol + ATP <=> 2-Phospho-4-(cytidine 5'-diphospho)-2-C-methyl-D-erythritol + ADP (R05634, EC 2.7.1.148). Catalysed by 4-diphosphocytidyl-2-C-methyl-D-erythritol kinase: WS08_0093.
  L-Methionine <=> S-Adenosyl-L-methionine. Orthophosphate + Diphosphate + S-Adenosyl-L-methionine <=> ATP + L-Methionine + H2O (R00177, EC 2.5.1.6). Catalysed by S-adenosylmethionine synthetase: WS08_0027.
  L-Homoserine <=> O-Phospho-L-homoserine. ATP + L-Homoserine <=> ADP + O-Phospho-L-homoserine (R01771, EC 2.7.1.39). Catalysed by homoserine kinase: WS08_0842.
  trans,trans-Farnesyl diphosphate <=> di-trans,poly-cis-Undecaprenyl diphosphate. trans,trans-Farnesyl diphosphate + 8 Isopentenyl diphosphate <=> di-trans,poly-cis-Undecaprenyl diphosphate + 8 Diphosphate (R06447, EC 2.5.1.31). Catalysed by undecaprenyl diphosphate synthase: WS08_0122.
  Acyl-carrier protein + Malonyl-CoA <=> Malonyl-[acyl-carrier protein]. Malonyl-CoA + Acyl-carrier protein <=> CoA + Malonyl-[acyl-carrier protein] (R01626, EC 2.3.1.39). Catalysed by [acyl-carrier-protein] S-malonyltransferase: WS08_0566.
  Acetyl-CoA <=> Malonyl-CoA. ATP + Acetyl-CoA + HCO3- <=> ADP + Orthophosphate + Malonyl-CoA (R00742, EC 6.4.1.2). Catalysed by acetyl-CoA carboxylase, biotin carboxylase subunit: WS08_0561; acetyl-CoA carboxylase carboxyl transferase subunit alpha: WS08_0559; acetyl-CoA carboxylase carboxyl transferase subunit beta: WS08_0560; acetyl-CoA carboxylase biotin carboxyl carrier protein: WS08_0563.
  Malonyl-CoA <=> Dodecanoyl-[acyl-carrier protein]. Malonyl-CoA + Acetyl-CoA <=> Dodecanoyl-[acyl-carrier protein] (R11671). Catalysed by 3-oxoacyl-[acyl-carrier protein] reductase: WS08_0565; [acyl-carrier-protein] S-malonyltransferase: WS08_0566.
  Pyruvate <=> Phosphoenolpyruvate. ATP + Pyruvate <=> ADP + Phosphoenolpyruvate (R00200, EC 2.7.1.40). Catalysed by pyruvate kinase: WS08_0292.
  Pyruvate <=> Acetyl-CoA. Pyruvate + CoA + NAD+ <=> Acetyl-CoA + CO2 + NADH + H+ (R00209, EC 1.2.1.104). Catalysed by pyruvate dehydrogenase E1 component subunit alpha: WS08_0658; pyruvate dehydrogenase E1 component subunit beta: WS08_0657; dihydrolipoyl dehydrogenase: WS08_0655; pyruvate dehydrogenase E2 component (dihydrolipoyllysine-residue acetyltransferase): WS08_0656.
  Dimethylallyl diphosphate <=> tRNA containing 6-isopentenyladenosine. Dimethylallyl diphosphate + tRNA adenine <=> Diphosphate + tRNA containing 6-isopentenyladenosine (R01122, EC 2.5.1.75). Catalysed by tRNA dimethylallyltransferase: WS08_0992.
  (S)-2-Acetolactate <=> (R)-Acetoin. (S)-2-Acetolactate <=> (R)-Acetoin + CO2 (R02948, EC 4.1.1.5). Catalysed by acetolactate decarboxylase: WS08_1021.
  2-Oxoglutarate <=> Succinyl-CoA. 2-Oxoglutarate + CoA + NAD+ <=> Succinyl-CoA + CO2 + NADH + H+ (R08549, EC 1.2.1.105). Catalysed by dihydrolipoyl dehydrogenase: WS08_0655.
  3-Phospho-D-glycerate <=> 3-Phospho-D-glyceroyl phosphate. ATP + 3-Phospho-D-glycerate <=> ADP + 3-Phospho-D-glyceroyl phosphate (R01512, EC 2.7.2.3). Catalysed by phosphoglycerate kinase: WS08_0875.
  L-Cystathionine <=> L-Homocysteine. L-Cystathionine + H2O <=> L-Homocysteine + Ammonia + Pyruvate (R01286, EC 4.4.1.13). Catalysed by cysteine-S-conjugate beta-lyase: WS08_0515.
  2-Phospho-D-glycerate <=> Phosphoenolpyruvate. 2-Phospho-D-glycerate <=> Phosphoenolpyruvate + H2O (R00658, EC 4.2.1.11). Catalysed by enolase 1/2/3: WS08_0197.
  2-Phospho-D-glycerate <=> 3-Phospho-D-glycerate (R01518, EC 5.4.2.11). Catalysed by 2,3-bisphosphoglycerate-dependent phosphoglycerate mutase: WS08_0096.
  Ammonia <=> Carbamoyl phosphate. ATP + Ammonia + HCO3- <=> ADP + Carbamoyl phosphate + H2O (R00150, EC 2.7.2.2). Catalysed by carbamate kinase: WS08_1168.
  Ammonia <=> L-Glutamine. L-Glutamine + H2O <=> L-Glutamate + Ammonia (R00256, EC 3.5.1.2, 6.3.5.5). Catalysed by carbamoyl-phosphate synthase large subunit: WS08_0216, WS08_0866; carbamoyl-phosphate synthase small subunit: WS08_0215, WS08_0867; phosphoribosylformylglycinamidine synthase subunit PurQ / glutaminase: WS08_0682.
  L-Proline <=> (S)-1-Pyrroline-5-carboxylate. L-Proline + NAD+ <=> (S)-1-Pyrroline-5-carboxylate + NADH + H+ (R01248, EC 1.5.1.2). Catalysed by pyrroline-5-carboxylate reductase: WS08_0108.
  L-Proline <=> (S)-1-Pyrroline-5-carboxylate. L-Proline + NADP+ <=> (S)-1-Pyrroline-5-carboxylate + NADPH + H+ (R01251, EC 1.5.1.2). Catalysed by pyrroline-5-carboxylate reductase: WS08_0108.
  ATP + Glycerol <=> ADP + sn-Glycerol 3-phosphate (R00847, EC 2.7.1.30). Catalysed by glycerol kinase: WS08_0043, WS08_0344, WS08_0738.
  Phosphatidate <=> CDP-diacylglycerol. CTP + Phosphatidate <=> Diphosphate + CDP-diacylglycerol (R01799, EC 2.7.7.41). Catalysed by phosphatidate cytidylyltransferase: WS08_0123.
  Phosphatidate <=> 1-Acyl-sn-glycerol 3-phosphate. Phosphatidate + CoA <=> 1-Acyl-sn-glycerol 3-phosphate + Acyl-CoA (R02241, EC 2.3.1.51). Catalysed by 1-acyl-sn-glycerol-3-phosphate acyltransferase: WS08_0761.
  1,2-Diacyl-sn-glycerol <=> Phosphatidate. ATP + 1,2-Diacyl-sn-glycerol <=> ADP + Phosphatidate (R02240, EC 2.7.1.107). Catalysed by diacylglycerol kinase (ATP): WS08_0814.
  ADP <=> ATP. ATP + NDP <=> ADP + Nucleoside triphosphate (R00331, EC 2.7.4.6). Catalysed by nucleoside-diphosphate kinase: WS08_0636.
  sn-Glycerol 3-phosphate <=> Glycerone phosphate. sn-Glycerol 3-phosphate + NAD+ <=> Glycerone phosphate + NADH + H+ (R00842, EC 1.1.1.94). Catalysed by glycerol-3-phosphate dehydrogenase (NAD(P)+): WS08_0190.
  sn-Glycerol 3-phosphate <=> Glycerone phosphate. sn-Glycerol 3-phosphate + NADP+ <=> Glycerone phosphate + NADPH + H+ (R00844, EC 1.1.1.94). Catalysed by glycerol-3-phosphate dehydrogenase (NAD(P)+): WS08_0190.
  sn-Glycerol 3-phosphate <=> Glycerone phosphate. sn-Glycerol 3-phosphate + Oxygen <=> Glycerone phosphate + Hydrogen peroxide (R00846, EC 1.1.3.21). Catalysed by alpha-glycerophosphate oxidase: WS08_0737.
  sn-Glycerol 3-phosphate <=> 1-Acyl-sn-glycerol 3-phosphate. Acyl phosphate + sn-Glycerol 3-phosphate <=> 1-Acyl-sn-glycerol 3-phosphate + Orthophosphate (R12241, EC 2.3.1.275). Catalysed by acyl phosphate:glycerol-3-phosphate acyltransferase: WS08_0459.
  D-Ribulose 5-phosphate <=> D-Xylulose 5-phosphate (R01529, EC 5.1.3.1). Catalysed by ribulose-phosphate 3-epimerase: WS08_0325.
  D-Fructose 1,6-bisphosphate <=> Glycerone phosphate + D-Glyceraldehyde 3-phosphate (R01068, EC 4.1.2.13). Catalysed by fructose-bisphosphate aldolase, class II: WS08_0378.
  D-Glyceraldehyde 3-phosphate <=> Glycerone phosphate (R01015, EC 5.3.1.1). Catalysed by triosephosphate isomerase (TIM): WS08_0196, WS08_0736.
  D-Glyceraldehyde 3-phosphate <=> 3-Phospho-D-glyceroyl phosphate. D-Glyceraldehyde 3-phosphate + Orthophosphate + NAD+ <=> 3-Phospho-D-glyceroyl phosphate + NADH + H+ (R01061, EC 1.2.1.12). Catalysed by glyceraldehyde 3-phosphate dehydrogenase (phosphorylating): WS08_0876.
  D-Ribose 5-phosphate <=> 5-Phospho-alpha-D-ribose 1-diphosphate. ATP + D-Ribose 5-phosphate <=> AMP + 5-Phospho-alpha-D-ribose 1-diphosphate (R01049, EC 2.7.6.1). Catalysed by ribose-phosphate pyrophosphokinase: WS08_0046, WS08_0823.
  D-Ribose 5-phosphate <=> D-Ribulose 5-phosphate (R01056, EC 5.3.1.6). Catalysed by ribose 5-phosphate isomerase A: WS08_1150.
  2-Oxoadipate <=> Glutaryl-CoA. 2-Oxoadipate + CoA + NAD+ <=> Glutaryl-CoA + CO2 + NADH + H+ (R01933, EC 1.2.1.-). Catalysed by dihydrolipoyl dehydrogenase: WS08_0655.
  L-Arginine <=> L-Citrulline. L-Arginine + H2O <=> L-Citrulline + Ammonia (R00552, EC 3.5.3.6). Catalysed by arginine deiminase: WS08_1165.
  D-Glucose 1-phosphate <=> alpha-D-Glucose 6-phosphate (R00959, EC 5.4.2.2). Catalysed by phosphoglucomutase: WS08_0862.
  alpha-D-Glucose 6-phosphate <=> beta-D-Glucose 6-phosphate (R02739, EC 5.3.1.9). Catalysed by glucose-6-phosphate isomerase: WS08_0172.
  beta-D-Glucose 6-phosphate <=> D-Glucono-1,5-lactone 6-phosphate. beta-D-Glucose 6-phosphate + NADP+ <=> D-Glucono-1,5-lactone 6-phosphate + NADPH + H+ (R02736, EC 1.1.1.363, 1.1.1.49). Catalysed by glucose-6-phosphate 1-dehydrogenase: WS08_0042.
  D-Glucono-1,5-lactone 6-phosphate <=> 6-Phospho-D-gluconate. D-Glucono-1,5-lactone 6-phosphate + H2O <=> 6-Phospho-D-gluconate (R02035, EC 3.1.1.31). Catalysed by 6-phosphogluconolactonase: WS08_0383.
  6-Phospho-D-gluconate <=> D-Ribulose 5-phosphate. 6-Phospho-D-gluconate + NADP+ <=> D-Ribulose 5-phosphate + CO2 + NADPH + H+ (R01528, EC 1.1.1.44). Catalysed by 6-phosphogluconate dehydrogenase: WS08_0014, WS08_0021.
  6-Phospho-D-gluconate <=> D-Ribulose 5-phosphate. 6-Phospho-D-gluconate + NAD+ <=> D-Ribulose 5-phosphate + CO2 + NADH + H+ (R10221, EC 1.1.1.343). Catalysed by 6-phosphogluconate dehydrogenase: WS08_0014, WS08_0021.
  beta-D-Glucose 6-phosphate <=> D-Glucono-1,5-lactone 6-phosphate. beta-D-Glucose 6-phosphate + NAD+ <=> D-Glucono-1,5-lactone 6-phosphate + NADH + H+ (R10907, EC 1.1.1.363). Catalysed by glucose-6-phosphate 1-dehydrogenase: WS08_0042.
  alpha-D-Glucose 6-phosphate <=> beta-D-Fructose 6-phosphate (R02740, EC 5.3.1.9). Catalysed by glucose-6-phosphate isomerase: WS08_0172.
  alpha-D-Glucose 6-phosphate <=> D-Fructose 6-phosphate (R13199, EC 5.3.1.9). Catalysed by glucose-6-phosphate isomerase: WS08_0172.
  D-Glucose 1-phosphate <=> D-Glucose 6-phosphate (R08639, EC 5.4.2.2). Catalysed by phosphoglucomutase: WS08_0862.
  D-Glucose 6-phosphate <=> D-Glucose. ATP + D-Glucose <=> ADP + D-Glucose 6-phosphate (R00299, EC 2.7.1.2). Catalysed by glucokinase: WS08_0995.
  D-Gluconic acid <=> 6-Phospho-D-gluconate. ATP + D-Gluconic acid <=> ADP + 6-Phospho-D-gluconate (R01737, EC 2.7.1.12). Catalysed by gluconokinase: WS08_0801.
  D-Glucose 6-phosphate <=> D-Fructose 6-phosphate (R00771, EC 5.3.1.9). Catalysed by glucose-6-phosphate isomerase: WS08_0172.
  1D-myo-Inositol 3-phosphate <=> myo-Inositol. 1D-myo-Inositol 3-phosphate + H2O <=> myo-Inositol + Orthophosphate (R01187, EC 3.1.3.25). Catalysed by myo-inositol-1(or 4)-monophosphatase: WS08_0481.
  AMP <=> ADP. ATP + AMP <=> 2 ADP (R00127, EC 2.7.4.3). Catalysed by adenylate kinase: WS08_1076.
  IMP <=> 1-(5'-Phosphoribosyl)-5-formamido-4-imidazolecarboxamide. IMP + H2O <=> 1-(5'-Phosphoribosyl)-5-formamido-4-imidazolecarboxamide (R01127, EC 3.5.4.10). Catalysed by phosphoribosylaminoimidazolecarboxamide formyltransferase / IMP cyclohydrolase: WS08_0677.
  IMP <=> Xanthosine 5'-phosphate. IMP + NAD+ + H2O <=> Xanthosine 5'-phosphate + NADH + H+ (R01130, EC 1.1.1.205). Catalysed by IMP dehydrogenase: WS08_0395.
  Xanthosine 5'-phosphate <=> Xanthine. Xanthosine 5'-phosphate + Diphosphate <=> Xanthine + 5-Phospho-alpha-D-ribose 1-diphosphate (R02142, EC 2.4.2.22, 2.4.2.8). Catalysed by hypoxanthine phosphoribosyltransferase: WS08_0117, WS08_0244; xanthine phosphoribosyltransferase: WS08_0020.
  Xanthosine 5'-phosphate <=> Xanthosine. Xanthosine 5'-phosphate + H2O <=> Xanthosine + Orthophosphate (R02719, EC 3.1.3.5). Catalysed by 5'-nucleotidase: WS08_0377.
  Xanthosine <=> Xanthine. Xanthosine + Orthophosphate <=> Xanthine + alpha-D-Ribose 1-phosphate (R02297, EC 2.4.2.1). Catalysed by purine-nucleoside phosphorylase: WS08_0969.
  L-Asparagine <=> L-Aspartate. L-Asparagine + H2O <=> L-Aspartate + Ammonia (R00485, EC 3.5.1.1). Catalysed by L-asparaginase: WS08_1207.
  (S)-Lactate <=> Pyruvate. (S)-Lactate + NAD+ <=> Pyruvate + NADH + H+ (R00703, EC 1.1.1.27). Catalysed by L-lactate dehydrogenase: WS08_0716.
  Ethanol <=> Acetaldehyde. Ethanol + NAD+ <=> Acetaldehyde + NADH + H+ (R00754, EC 1.1.1.1). Catalysed by acetaldehyde dehydrogenase / alcohol dehydrogenase: WS08_1164; alcohol dehydrogenase, propanol-preferring: WS08_0040.
  5-Phosphoribosylamine <=> 5-Phospho-alpha-D-ribose 1-diphosphate. 5-Phosphoribosylamine + Diphosphate + L-Glutamate <=> L-Glutamine + 5-Phospho-alpha-D-ribose 1-diphosphate + H2O (R01072, EC 2.4.2.14). Catalysed by amidophosphoribosyltransferase: WS08_0680.
  beta-D-Glucose <=> beta-D-Glucose 6-phosphate. ATP + beta-D-Glucose <=> ADP + beta-D-Glucose 6-phosphate (R01600, EC 2.7.1.2). Catalysed by glucokinase: WS08_0995.
  Apo-[acyl-carrier protein] <=> Acyl-carrier protein. CoA + Apo-[acyl-carrier protein] <=> Adenosine 3',5'-bisphosphate + Acyl-carrier protein (R01625, EC 2.7.8.7). Catalysed by holo-[acyl-carrier protein] synthase: WS08_0064.
  alpha-D-Glucose <=> alpha-D-Glucose 6-phosphate. ATP + alpha-D-Glucose <=> ADP + alpha-D-Glucose 6-phosphate (R01786, EC 2.7.1.2). Catalysed by glucokinase: WS08_0995.
  (R,R)-Butane-2,3-diol <=> (R)-Acetoin. (R,R)-Butane-2,3-diol + NAD+ <=> (R)-Acetoin + NADH + H+ (R02946, EC 1.1.1.4). Catalysed by (R,R)-butanediol dehydrogenase / meso-butanediol dehydrogenase / diacetyl reductase: WS08_0968.
  5-Phosphoribosylamine <=> 5'-Phosphoribosylglycinamide. ATP + 5-Phosphoribosylamine + Glycine <=> ADP + Orthophosphate + 5'-Phosphoribosylglycinamide (R04144, EC 6.3.4.13). Catalysed by phosphoribosylamine---glycine ligase: WS08_0676.
  5'-Phosphoribosylglycinamide <=> 5'-Phosphoribosyl-N-formylglycinamide. 10-Formyltetrahydrofolate + 5'-Phosphoribosylglycinamide <=> Tetrahydrofolate + 5'-Phosphoribosyl-N-formylglycinamide (R04325, EC 2.1.2.2). Catalysed by phosphoribosylglycinamide formyltransferase 1: WS08_0678.
  5'-Phosphoribosyl-N-formylglycinamide <=> 2-(Formamido)-N1-(5'-phosphoribosyl)acetamidine. ATP + 5'-Phosphoribosyl-N-formylglycinamide + L-Glutamine + H2O <=> ADP + Orthophosphate + 2-(Formamido)-N1-(5'-phosphoribosyl)acetamidine + L-Glutamate (R04463, EC 6.3.5.3). Catalysed by phosphoribosylformylglycinamidine synthase subunit PurS: WS08_0683; phosphoribosylformylglycinamidine synthase subunit PurQ / glutaminase: WS08_0682; phosphoribosylformylglycinamidine synthase subunit PurL: WS08_0681.
  2-(Formamido)-N1-(5'-phosphoribosyl)acetamidine <=> Aminoimidazole ribotide. ATP + 2-(Formamido)-N1-(5'-phosphoribosyl)acetamidine <=> ADP + Orthophosphate + Aminoimidazole ribotide (R04208, EC 6.3.3.1). Catalysed by phosphoribosylformylglycinamidine cyclo-ligase: WS08_0679.
  Aminoimidazole ribotide <=> 5-Carboxyamino-1-(5-phospho-D-ribosyl)imidazole. ATP + Aminoimidazole ribotide + HCO3- <=> ADP + Orthophosphate + 5-Carboxyamino-1-(5-phospho-D-ribosyl)imidazole (R07404, EC 6.3.4.18). Catalysed by 5-(carboxyamino)imidazole ribonucleotide synthase: WS08_0258, WS08_0685.
  5-Carboxyamino-1-(5-phospho-D-ribosyl)imidazole <=> 1-(5-Phospho-D-ribosyl)-5-amino-4-imidazolecarboxylate (R07405, EC 5.4.99.18). Catalysed by 5-(carboxyamino)imidazole ribonucleotide mutase: WS08_0686.
  1-(5-Phospho-D-ribosyl)-5-amino-4-imidazolecarboxylate <=> 1-(5'-Phosphoribosyl)-5-amino-4-(N-succinocarboxamide)-imidazole. ATP + 1-(5-Phospho-D-ribosyl)-5-amino-4-imidazolecarboxylate + L-Aspartate <=> ADP + Orthophosphate + 1-(5'-Phosphoribosyl)-5-amino-4-(N-succinocarboxamide)-imidazole (R04591, EC 6.3.2.6). Catalysed by phosphoribosylaminoimidazole-succinocarboxamide synthase: WS08_0684.
  1-(5'-Phosphoribosyl)-5-amino-4-(N-succinocarboxamide)-imidazole <=> 1-(5'-Phosphoribosyl)-5-amino-4-imidazolecarboxamide. 1-(5'-Phosphoribosyl)-5-amino-4-(N-succinocarboxamide)-imidazole <=> Fumarate + 1-(5'-Phosphoribosyl)-5-amino-4-imidazolecarboxamide (R04559, EC 4.3.2.2). Catalysed by adenylosuccinate lyase: WS08_0864.
  1-(5'-Phosphoribosyl)-5-amino-4-imidazolecarboxamide <=> 1-(5'-Phosphoribosyl)-5-formamido-4-imidazolecarboxamide. 10-Formyltetrahydrofolate + 1-(5'-Phosphoribosyl)-5-amino-4-imidazolecarboxamide <=> Tetrahydrofolate + 1-(5'-Phosphoribosyl)-5-formamido-4-imidazolecarboxamide (R04560, EC 2.1.2.3). Catalysed by phosphoribosylaminoimidazolecarboxamide formyltransferase / IMP cyclohydrolase: WS08_0677.
  meso-2,3-Butanediol <=> (S)-Acetoin. meso-2,3-Butanediol + NAD+ <=> (S)-Acetoin + NADH + H+ (R10504, EC 1.1.1.-). Catalysed by (R,R)-butanediol dehydrogenase / meso-butanediol dehydrogenase / diacetyl reductase: WS08_0968.
  Links Sinigrin and Sinigrin-6-phosphate. Sinigrin + Protein N(pi)-phospho-L-histidine <=> Sinigrin-6-phosphate + Protein histidine (R13791, EC 2.7.1.-). Catalysed by beta-glucoside PTS system EIICBA component: WS08_1226.
  UDP-glucose <=> D-Glucose 1-phosphate. UTP + D-Glucose 1-phosphate <=> Diphosphate + UDP-glucose (R00289, EC 2.7.7.9). Catalysed by UTP--glucose-1-phosphate uridylyltransferase: WS08_0191.
  Sucrose <=> D-Fructose. Sucrose + H2O <=> D-Fructose + D-Glucose (R00801, EC 3.2.1.20). Catalysed by alpha-glucosidase: WS08_0660.
  Enzyme N6-(dihydrolipoyl)lysine + NAD+ <=> Enzyme N6-(lipoyl)lysine + NADH + H+ (R07618, EC 1.8.1.4). Catalysed by dihydrolipoyl dehydrogenase: WS08_0655.

Other genes on the map
  WS08_0331: Phosphate acyltransferase [K03621; EC 2.3.1.274]

Modules complete in this genome
  C10-C20 isoprenoid biosynthesis, bacteria (M00364)

Related pathways
  Glycolysis / Gluconeogenesis; Citrate cycle (TCA cycle); Pentose phosphate pathway; Ubiquinone and other terpenoid-quinone biosynthesis; Arginine biosynthesis; Purine metabolism; Alanine, aspartate and glutamate metabolism; Glycine, serine and threonine metabolism; Cysteine and methionine metabolism; Valine, leucine and isoleucine degradation; Valine, leucine and isoleucine biosynthesis; Lysine biosynthesis; Tryptophan metabolism; Phenylalanine, tyrosine and tryptophan biosynthesis; Cyanoamino acid metabolism; Starch and sucrose metabolism; Streptomycin biosynthesis; Glycerophospholipid metabolism; Glyoxylate and dicarboxylate metabolism; Butanoate metabolism; Riboflavin metabolism; Pantothenate and CoA biosynthesis; Terpenoid backbone biosynthesis
